NAD metabolism in Staphylococcus epidermidis BCM HMP0060
Subsystem of AGORA2 Staphylococcus epidermidis BCM HMP0060, a genome-scale metabolic model of Staphylococcus epidermidis BCM HMP0060, version 2.01. It holds 12 reactions and 12 genes.

- ATP + NAD+ => ADP + H+ + NADP+ in the cytosol. NAD Kinase (EC 2.7.1.23), encoded by HMPREF0789_RS05840. Rhea 18632; KEGG R00104; MetaNetX MNXR101882.
- dTTP + NAD+ => dTDP + H+ + NADP+ in the cytosol. NAD kinase (dTTP) (EC 2.7.1.23), encoded by HMPREF0789_RS05840. MetaNetX MNXR94325.
- ATP + H+ + NMN => NAD+ + Diphosphate in the cytosol. nicotinamide-nucleotide adenylyltransferase (EC 2.7.7.1, 2.7.7.18), encoded by HMPREF0789_RS02770. Rhea 21363; KEGG R00137; MetaNetX MNXR95841.
- ADP + H+ + NMN => ATP + N-Ribosylnicotinamide in the cytosol. NMN phosphatase (EC 3.1.3.2), encoded by HMPREF0789_RS04255. MetaNetX MNXR4644.
- phosphate + N-Ribosylnicotinamide <=> H+ + Nicotinamide + alpha-D-Ribose 1-phosphate in the cytosol. Purine-Nucleoside Phosphorylase (EC 2.4.2.-, 2.4.2.1), encoded by HMPREF0789_RS00925 or WP_002440540.1. KEGG R02294; MetaNetX MNXR103048.
- H2O + Nicotinamide => Nicotinate + Ammonium in the cytosol. nicotinamidase (EC 3.5.1.19), encoded by HMPREF0789_RS01425. MetaNetX MNXR83458.
- H+ + Nicotinate + 5-Phospho-alpha-D-ribose 1-diphosphate => Nicotinate D-ribonucleotide + Diphosphate in the cytosol. NAPRTase (EC 2.4.2.11), encoded by EQW00_RS04735 or HMPREF0789_RS01405. MetaNetX MNXR101910.
- ATP + H+ + Nicotinate D-ribonucleotide => Deamino-NAD+ + Diphosphate in the cytosol. Nicotinate-Nucleotide Adenylyltransferase (EC 2.7.7.1, 2.7.7.18), encoded by 525374.3.1622.peg. Rhea 22863; KEGG R03005; MetaNetX MNXR101978.
- ATP + Deamino-NAD+ + Ammonium => AMP + H+ + NAD+ + Diphosphate in the cytosol. NAD synthase (nh3) (EC 6.3.1.5, 6.3.5.1), encoded by 525374.3.2140.peg or 525374.3.2421.peg. Rhea 21191; KEGG R00189; MetaNetX MNXR101897.
- ATP + Deamino-NAD+ + L-glutamine + H2O => AMP + L-glutamate + H+ + NAD+ + Diphosphate in the cytosol. NAD Synthase (Glutamine-Hydrolysing) (EC 6.3.5.1), encoded by purS. Rhea 24387; KEGG R00257; MetaNetX MNXR97678.
- 5,6-Dimethylbenzimidazole + Nicotinate D-ribonucleotide => N1-(5-Phospho-alpha-D-ribosyl)-5,6-dimethylbenzimidazole + H+ + Nicotinate in the cytosol. Nicotinate-nucleotide dimethylbenzimidazole phosphoribosyltransferase (EC 2.4.2.21), no gene assigned. MetaNetX MNXR3837.
- H+ + Nicotinate + alpha-D-Ribose 1-phosphate <=> Nicotinate D-ribonucleoside + phosphate in the cytosol. nucleotide phosphatase (EC 2.4.2.1), encoded by HMPREF0789_RS00925 or WP_002440540.1. MetaNetX MNXR3856.